Cardiolipin Biosynthesis CL(18:2(9Z,12Z)/20:0/20:3(5Z,8Z,11Z)/20:3(5Z,8Z,11Z)) (SMP0085367, PW086385)

Organism: Caenorhabditis elegans
Category: Metabolite Pathway / Metabolic

Summary:
Cardiolipin (CL) is an important component of the inner mitochondrial membrane where it constitutes about 20% of the total lipid composition. It is essential for the optimal function of numerous enzymes that are involved in mitochondrial energy metabolism (Wikipedia). Cardiolipin biosynthesis occurs mainly in the mitochondria, but there also exists an alternative synthesis route for CDP-diacylglycerol that takes place in the endoplasmic reticulum. This second route may supplement this pathway. All membrane-localized enzymes are coloured dark green in the image. First, dihydroxyacetone phosphate (or glycerone phosphate) from glycolysis is used by the cytosolic enzyme glycerol-3-phosphate dehydrogenase [NAD(+)] to synthesize sn-glycerol 3-phosphate. Second, the mitochondrial outer membrane enzyme glycerol-3-phosphate acyltransferase esterifies an acyl-group to the sn-1 position of sn-glycerol 3-phosphate to form 1-acyl-sn-glycerol 3-phosphate (lysophosphatidic acid or LPA). Third, the enzyme 1-acyl-sn-glycerol-3-phosphate acyltransferase converts LPA into phosphatidic acid (PA or 1,2-diacyl-sn-glycerol 3-phosphate) by esterifying an acyl-group to the sn-2 position of the glycerol backbone. PA is then transferred to the inner mitochondrial membrane to continue cardiolipin synthesis. Fourth, magnesium-dependent phosphatidate cytidylyltransferase catalyzes the conversion of PA into CDP-diacylglycerol. Fifth, CDP-diacylglycerol--glycerol-3-phosphate 3-phosphatidyltransferase synthesizes phosphatidylglycerophosphate (PGP). Sixth, phosphatidylglycerophosphatase and protein-tyrosine phosphatase dephosphorylates PGP to form phosphatidylglycerol (PG). Last, cardiolipin synthase catalyzes the synthesis of cardiolipin by transferring a phosphatidyl group from a second CDP-diacylglycerol to PG.

Reactions:
1. NADH + Dihydroxyacetone phosphate + Hydrogen Ion => NAD + Glycerol 3-phosphate; enzyme: Glycerol-3-phosphate dehydrogenase [NAD(+)], cytoplasmic (gpdh-2)
2. Linoleoyl-CoA + Glycerol 3-phosphate => Coenzyme A + LPA(18:2(9Z,12Z)/0:0); enzyme: Probable glycerol-3-phosphate acyltransferase, mitochondrial (acl-6)
3. Eicosanoyl-CoA + LPA(18:2(9Z,12Z)/0:0) => Coenzyme A + PA(18:2(9Z,12Z)/20:0); enzyme: Putative 1-acyl-sn-glycerol-3-phosphate acyltransferase acl-1 (acl-1)
4. Transport: PA(18:2(9Z,12Z)/20:0) [Mitochondrial Outer Membrane] => PA(18:2(9Z,12Z)/20:0) [Mitochondrial Inner Membrane]
5. PA(18:2(9Z,12Z)/20:0) + Cytidine triphosphate => CDP-DG(18:2(9Z,12Z)/20:0) + Pyrophosphate; enzyme: Phosphatidate cytidylyltransferase (cdgs-1); EC 2.7.7.41
6. CDP-DG(18:2(9Z,12Z)/20:0) + Glycerol 3-phosphate => PGP(18:2(9Z,12Z)/20:0) + Cytidine monophosphate; enzyme: CDP-diacylglycerol--glycerol-3-phosphate 3-phosphatidyltransferase (pgs-1); EC 2.7.8.5
7. PGP(18:2(9Z,12Z)/20:0) + Water => PG(18:2(9Z,12Z)/20:0) + Phosphate; enzyme: Uncharacterized protein (F13D11.3)
8. CDP-DG(20:3(5Z,8Z,11Z)/20:3(5Z,8Z,11Z)) + PG(18:2(9Z,12Z)/20:0) => CL(18:2(9Z,12Z)/20:0/20:3(5Z,8Z,11Z)/20:3(5Z,8Z,11Z)) + Cytidine monophosphate; enzyme: Probable cardiolipin synthase (CMP-forming) (crls-1)

Linked pathways:
Glycolysis via Dihydroxyacetone phosphate

Proteins:
Probable glycerol-3-phosphate dehydrogenase 2 (gpdh-2, P34517); Probable cardiolipin synthase (CMP-forming) (crls-1, O01916); Uncharacterized protein (F13D11.3, Q19388); CDP-diacylglycerol--glycerol-3-phosphate 3-phosphatidyltransferase (pgs-1, Q9BL79); Phosphatidate cytidylyltransferase (cdgs-1, P53439); Putative 1-acyl-sn-glycerol-3-phosphate acyltransferase acl-1 (acl-1, Q93841); Probable glycerol-3-phosphate acyltransferase, mitochondrial (acl-6, Q22949)

Metabolites:
CDP-DG(18:2(9Z,12Z)/20:0); CDP-DG(20:3(5Z,8Z,11Z)/20:3(5Z,8Z,11Z)); CL(18:2(9Z,12Z)/20:0/20:3(5Z,8Z,11Z)/20:3(5Z,8Z,11Z)); Coenzyme A; Cytidine monophosphate; Cytidine triphosphate; Dihydroxyacetone phosphate; Eicosanoyl-CoA; Glycerol 3-phosphate; Hydrogen Ion; LPA(18:2(9Z,12Z)/0:0); Linoleoyl-CoA; NAD; NADH; PA(18:2(9Z,12Z)/20:0); PG(18:2(9Z,12Z)/20:0); PGP(18:2(9Z,12Z)/20:0); Phosphate; Pyrophosphate; Water

References:
PMID 22409430, PMID 28978773, PMID 26121959, PMID 7906398, PMID 9851916, PMID 24449268